Methionine Metabolism in Streptococcus gordonii str. Challis substr. CH1
Subsystem of Streptococcus gordonii str. Challis substr. CH1 (cgj-tang/MAMBO_MCMC_run), a genome-scale metabolic model of Streptococcus gordonii str. Challis substr. CH1. It holds 11 reactions and 8 genes.
The model file names no subsystems; reactions are grouped by the subsystem or pathway that their identifiers have in BiGG, VMH, KEGG or MetaCyc, so a group may be only a fragment of its pathway.

1. homoserine O-trans-acetylase (HSERTA), EC 2.3.1.31
   Acetyl-CoA + L-homoserine <-> O-Acetyl-L-homoserine + Coenzyme A  (cytosol)
   Genes: g.1638.peg.753

2. O-acetylhomoserine (thiol)-lyase (AHSERL2), EC 2.5.1.49
   O-Acetyl-L-homoserine + Hydrogen sulfide -> acetate + proton + L-homocysteine  (cytosol)
   Genes: 467705.8.peg.1294

3. cystathionine beta-synthase (CYSTS), EC 4.2.1.22
   L-homocysteine + L-serine -> L-cystathionine + Water  (cytosol)

4. cystathionine g-lyase (CYSTGL), EC 4.4.1.1
   L-cystathionine + Water -> 2-Oxobutanoate + L-cysteine + Ammonium  (cytosol)

5. O-succinylhomoserine lyase (elimination), reversible (SHSL4r), EC 4.2.99.9
   Water + O-Succinyl-L-homoserine <-> 2-Oxobutanoate + proton + Ammonium + Succinate  (cytosol)
   Genes: g.1638.peg.437

6. O-Acetyl-L-homoserine succinate-lyase (adding cysteine) (METB1), EC 2.5.1.48
   O-Acetyl-L-homoserine + L-cysteine -> acetate + L-cystathionine + proton  (cytosol)
   Genes: 467705.8.peg.1588

7. cystathionine b-lyase (CYSTL), EC 4.4.1.8
   L-cystathionine + Water -> L-homocysteine + Ammonium + pyruvate  (cytosol)
   Genes: 467705.8.peg.958

8. homoserine O-succinyltransferase (HSST), EC 2.3.1.46
   L-homoserine + Succinyl-CoA -> Coenzyme A + O-Succinyl-L-homoserine  (cytosol)
   Genes: 467705.8.peg.966

9. O-succinylhomoserine lyase (H2S), irreversible (SHSL2), EC 4.2.99.9
   Hydrogen sulfide + O-Succinyl-L-homoserine -> proton + L-homocysteine + Succinate  (cytosol)
   Genes: 467705.8.peg.1588

10. methionine adenosyltransferase (METAT), EC 1.1.1.40
   ATP + Water + L-methionine -> S-Adenosyl-L-methionine + hydrogenphosphate + Diphosphate  (cytosol)
   Genes: g.1638.peg.2066

11. S-ribosylhomocysteine cleavage enzyme (RHCCE), EC 4.4.1.21
   S-Ribosyl-L-homocysteine -> 4,5-dihydroxy-2,3-pentanedione + L-homocysteine  (cytosol)
   Genes: g.1638.peg.1917

Genes: 467705.8.peg.1294, 467705.8.peg.958, g.1638.peg.753, 467705.8.peg.966, g.1638.peg.2066, 467705.8.peg.1588, g.1638.peg.1917, g.1638.peg.437